KBase model GCF_000027165.1: Nicotinate and nicotinamide metabolism
Organism: Streptococcus mitis B6
11 reactions and 8 genes.
The model file names no subsystems; reactions are grouped by the subsystem or pathway that their identifiers have in BiGG, VMH, KEGG or MetaCyc, so a group may be only a fragment of its pathway.

- Phosphate + N-Ribosylnicotinamide ⇌ H+ + Nicotinamide + Ribose 1-phosphate in the cytosol. N-Ribosylnicotinamide:orthophosphate ribosyltransferase (EC 2.4.2.1), encoded by (smi_0876 and smi_0879) or smi_0876. KEGG R02294.
- H2O + Nicotinamide → NH3 + Niacin in the cytosol. Nicotinamide amidohydrolase (EC 3.5.1.19, 3.5.1.4), encoded by smi_0688. KEGG R01268.
- Phosphate + Nicotinate D-ribonucleoside ⇌ H+ + Niacin + Ribose 1-phosphate in the cytosol. Nicotinate D-ribonucleoside:orthophosphate ribosyltransferase (EC 2.4.2.1), encoded by smi_0876 and smi_0879. KEGG R02295.
- PPi + Nicotinate ribonucleotide ⇌ PRPP + Niacin in the cytosol. Nicotinate D-ribonucleotide:diphosphate phosphoribosyltransferase (EC 2.4.2.11), encoded by smi_1492. KEGG R01724.
- H+ + PRPP + Quinolinate → CO2 + PPi + Nicotinate ribonucleotide in the cytosol. Nicotinate-nucleotide:pyrophosphate phosphoribosyltransferase (carboxylating) (EC 2.4.2.19), no gene assigned. KEGG R03348.
- ATP + Nicotinate ribonucleotide ⇌ PPi + Deamido-NAD in the cytosol. ATP:nicotinamide-nucleotide adenylyltransferase (EC 2.7.7.1, 2.7.7.18), encoded by smi_1637. KEGG R03005.
- ATP + NH3 + Deamido-NAD → NAD + PPi + AMP + 2 H+ in the cytosol. deamido-NAD+:ammonia ligase (AMP-forming) (EC 6.3.1.5, 6.3.5.1), encoded by smi_1491. KEGG R00189.
- ATP + N-Ribosylnicotinamide ⇌ ADP + H+ + Nicotinamide ribonucleotide in the cytosol. ATP:N-ribosylnicotinamide 5'-phosphotransferase (EC 2.7.1.22), encoded by smi_2044. KEGG R02324.
- ATP + Nicotinamide ribonucleotide ⇌ NAD + PPi in the cytosol. ATP:nicotinamide-nucleotide adenylyltransferase (EC 2.7.7.1, 2.7.7.18), encoded by smi_2044. KEGG R00137.
- ATP + NAD ⇌ NADP + ADP + H+ in the cytosol. ATP:NAD+ 2'-phosphotransferase (EC 2.7.1.23), encoded by smi_1181. KEGG R00104.
- Glycerone-phosphate + Iminoaspartate → 2 H2O + Phosphate + Quinolinate in the cytosol. glycerone phosphate:iminosuccinate alkyltransferase (cyclizing) (EC 2.5.1.72), no gene assigned. KEGG R04292.